Inositol phosphate metabolism in Gallionella capsiferriformans (strain ES-2)
Subsystem of Path2Models BMID000000141931, a genome-scale metabolic model of Gallionella capsiferriformans (strain ES-2). It holds 5 reactions and 7 genes.
The model assigns no subsystems; reactions are grouped by the KEGG pathway of their KEGG reaction, so a group may be only a fragment of its pathway. Arrows are two-way because the pipeline did not curate directions.

reaction | equation | compartment | EC | gene rule | PMID
MNXR5115_i: D-glyceraldehyde-3-phosphate aldose-ketose-isomerase | glycerone phosphate <-> D-glyceraldehyde 3-phosphate | intracellular | 5.3.1.1 | Galf_2146 or MetaCyc_GHXI_2202_MONOMER | -
MNXR3547_i: 1D-myo-Inositol 4-phosphate phosphohydrolase | H2O + 1D-myo-inositol 4-phosphate(2-) <-> myo-inositol + phosphate | intracellular | 3.1.3.25 | Galf_0131 or Galf_0640 or MetaCyc_GHXI_37_MONOMER | -
MNXR3546_i: 1D-myo-Inositol 3-phosphate phosphohydrolase | H2O + 1D-myo-inositol 3-phosphate(2-) <-> myo-inositol + phosphate | intracellular | 3.1.3.25 | Galf_0131 or Galf_0640 or MetaCyc_GHXI_37_MONOMER or MetaCyc_GHXI_131_MONOMER or MetaCyc_GHXI_660_MONOMER | -
MNXR3542_i: 1D-myo-Inositol 1-phosphate phosphohydrolase | H2O + 1D-myo-inositol 1-phosphate(2-) <-> myo-inositol + phosphate | intracellular | 3.1.3.25 | Galf_0131 or Galf_0640 or MetaCyc_GHXI_131_MONOMER or MetaCyc_GHXI_660_MONOMER | -
MNXR60386_i: 1D-myo-inositol-3-phosphate lyase (isomerizing) | beta-D-glucose 6-phosphate(2-) <-> 1D-myo-inositol 3-phosphate(2-) | intracellular | 5.5.1.4 | - | -